Butanoate metabolism - Shewanella sp. LZH-2
KEGG pathway shel00650
Organism: Shewanella sp. LZH-2 (Prokaryotes > Bacteria > other Gammaproteobacteria > Shewanella)
Projected from a reference pathway through KEGG orthologs, so not all of it need apply to this organism.
Only part of this genome's gene assignments is listed here.
Class: Metabolism > Carbohydrate metabolism

[GABA (gamma-Aminobutyrate) shunt (module M00027, partly present)]
1) L-Glutamate => 4-Aminobutanoate. Reaction R00261.
2) 4-Aminobutanoate <=> Succinate semialdehyde. 4-Aminobutanoate + 2-Oxoglutarate <=> Succinate semialdehyde + L-Glutamate (R01648, EC 2.6.1.19). Catalysed by 4-aminobutyrate aminotransferase / (S)-3-amino-2-methylpropionate transaminase / 5-aminovalerate transaminase: gabT (JM642_14870).
3) Succinate semialdehyde => Succinate. Succinate semialdehyde + NAD+ + H2O <=> Succinate + NADH + H+ (R00713, EC 1.2.1.16). Catalysed by succinate-semialdehyde dehydrogenase / glutarate-semialdehyde dehydrogenase: gabD (JM642_14875). Alternatively: Succinate semialdehyde + NADP+ + H2O <=> Succinate + NADPH + H+ (R00714, EC 1.2.1.16, 1.2.1.79). Catalysed by succinate-semialdehyde dehydrogenase / glutarate-semialdehyde dehydrogenase: gabD.

[Further reactions]
Acetyl-CoA <=> Acetoacetyl-CoA. 2 Acetyl-CoA <=> CoA + Acetoacetyl-CoA (R00238, EC 2.3.1.9). Catalysed by acetyl-CoA C-acetyltransferase: JM642_13170.
Succinate <=> Fumarate. Quinone + Succinate <=> Hydroquinone + Fumarate (R02164, EC 1.3.5.1). Catalysed by succinate dehydrogenase flavoprotein subunit: sdhA (JM642_12020); succinate dehydrogenase cytochrome b subunit: sdhC (JM642_12030); succinate dehydrogenase membrane anchor subunit: sdhD (JM642_12025).
Pyruvate => Acetyl-CoA. Acetyl-CoA + Formate <=> CoA + Pyruvate (R00212, EC 2.3.1.54). Catalysed by formate C-acetyltransferase: pflB (JM642_07730).
Pyruvate => (S)-2-Acetolactate. (S)-2-Acetolactate + CO2 <=> 2 Pyruvate (R00226, EC 2.2.1.6). Catalysed by acetolactate synthase I/II/III large subunit: JM642_01920; acetolactate synthase I/III small subunit: ilvN (JM642_09490); acetolactate synthase II small subunit: ilvM (JM642_01925).
Butanal => Butanoyl-CoA. Butanal + CoA + NAD+ <=> Butanoyl-CoA + NADH + H+ (R01172, EC 1.2.1.10). Catalysed by acetaldehyde dehydrogenase / alcohol dehydrogenase: adhE (JM642_11500).
Crotonoyl-CoA <=> (S)-3-Hydroxybutanoyl-CoA. (S)-3-Hydroxybutanoyl-CoA <=> Crotonoyl-CoA + H2O (R03026, EC 4.2.1.17). Catalysed by 3-hydroxyacyl-CoA dehydrogenase / enoyl-CoA hydratase / 3-hydroxybutyryl-CoA epimerase: fadJ (JM642_07310); 3-hydroxyacyl-CoA dehydrogenase / enoyl-CoA hydratase / 3-hydroxybutyryl-CoA epimerase / enoyl-CoA isomerase: fadB (JM642_00070).
(S)-3-Hydroxybutanoyl-CoA <=> Acetoacetyl-CoA. (S)-3-Hydroxybutanoyl-CoA + NAD+ <=> Acetoacetyl-CoA + NADH + H+ (R01975, EC 1.1.1.35). Catalysed by 3-hydroxyacyl-CoA dehydrogenase / enoyl-CoA hydratase / 3-hydroxybutyryl-CoA epimerase: fadJ; 3-hydroxyacyl-CoA dehydrogenase / enoyl-CoA hydratase / 3-hydroxybutyryl-CoA epimerase / enoyl-CoA isomerase: fadB.
(S)-3-Hydroxybutanoyl-CoA <=> (R)-3-Hydroxybutanoyl-CoA (R03276, EC 5.1.2.3). Catalysed by 3-hydroxyacyl-CoA dehydrogenase / enoyl-CoA hydratase / 3-hydroxybutyryl-CoA epimerase: fadJ; 3-hydroxyacyl-CoA dehydrogenase / enoyl-CoA hydratase / 3-hydroxybutyryl-CoA epimerase / enoyl-CoA isomerase: fadB.
